Glutathione metabolism in Lactiplantibacillus plantarum 2165
Subsystem of Lactobacillus plantarum 2165 (Tjmoutinho/Lactobacillus), a genome-scale metabolic model of Lactiplantibacillus plantarum 2165. It holds 5 reactions and 5 genes.
The model file names no subsystems; reactions are grouped by the subsystem or pathway that their identifiers have in BiGG, VMH, KEGG or MetaCyc, so a group may be only a fragment of its pathway.

- H2O + Cys-Gly ⇌ Glycine + L-Cysteine in the cytosol. L-cysteinylglycine dipeptidase (EC 3.4.11.1, 3.4.11.2, 3.4.11.23), encoded by 1385855_._3_._peg_._3110 or 1385855_._3_._peg_._407.
- ATP + Glycine + gamma-Glutamylcysteine → ADP + Phosphate + GSH + H+ in the cytosol. gamma-L-Glutamyl-L-cysteine:glycine ligase (ADP-forming) (EC 6.3.2.3), encoded by 1385855_._3_._peg_._3203.
- H2O2 + 2 GSH → 2 H2O + Oxidized glutathione in the cytosol. Glutathione:hydrogen-peroxide oxidoreductase (EC 1.11.1.9), encoded by 1385855_._3_._peg_._2791 or 1385855_._3_._peg_._2791.
- 2 GSH + H2S2O3 ⇌ H+ + Sulfite + Oxidized glutathione + H2S in the cytosol. Thiosulfate:thiol sulfurtransferase (EC 2.8.1.3), encoded by 1385855_._3_._peg_._1375.
- ATP + L-Glutamate + L-Cysteine → ADP + Phosphate + H+ + gamma-Glutamylcysteine in the cytosol. L-Glutamate:L-cysteine gamma-ligase (ADP-forming) (EC 6.3.2.2), encoded by 1385855_._3_._peg_._3203.